COA METABOLISM in an organism or community that the file does not name
Subsystem of reduced_model_S40 (LewisLabUCSD/iCHO3K), a genome-scale metabolic model of an organism or community that the file does not name. It holds 19 reactions and 13 genes.

1. N-((R)-Pantothenoyl)-L-cysteine carboxy-lyase Pantothenate and CoA biosynthesis EC:4.1.1.30
   H+ + n-[(r)-pantothenoyl]-l-cysteinate <-> co2 + pantetheine  (cytosol)

2. ATP:pantetheine 4'-phosphotransferase
   atp c10h12n5o13p3 + pantetheine -> H+ + adp c10h12n5o10p2 + pantetheine 4'-phosphate  (cytosol)
   Genes: Pank3 or Pank2 or Pank1 or Pank4

3. phosphatase (pan4p), EC 3.1.3.-
   h2o + pantetheine 4'-phosphate -> phosphate + pantetheine  (cytosol)

4. Hydrolase Class ( RXN R02973), EC 3.5.1.92
   h2o + pantetheine -> (r)-pantothenate + cysteamine  (cytosol)
   Genes: Vnn1

5. pantothenate kinase, EC 2.7.1.33
   atp c10h12n5o13p3 + (r)-pantothenate -> H+ + adp c10h12n5o10p2 + d-4'-phosphopantothenate  (cytosol)
   Genes: Pank3 or Pank2 or Pank1 or Pank4

6. (R)-4-Phosphopantothenate:L-cysteine ligase EC:6.3.2.5
   l-cysteine + ctp c9h12n3o14p3 + d-4'-phosphopantothenate -> H+ + diphosphate + cmp c9h12n3o8p + n-((r)-4-phosphopantothenoyl)-l-cysteine  (cytosol)
   Genes: Ppcs

7. phosphopantothenoylcysteine decarboxylase, EC 4.1.1.36
   H+ + n-((r)-4-phosphopantothenoyl)-l-cysteine -> co2 + pantetheine 4'-phosphate  (cytosol)
   Genes: Ppcdc

8. Phosphopantetheine adenylyltransferase (EC 2.7.7.3)
   atp c10h12n5o13p3 + H+ + pantetheine 4'-phosphate -> diphosphate + dephospho-coa  (cytosol)
   Genes: Coasy

9. dephospho-CoA kinase, EC 2.7.1.24
   atp c10h12n5o13p3 + dephospho-coa -> H+ + CoA + adp c10h12n5o10p2  (cytosol)
   Genes: Coasy

10. phosphopantothenate-cysteine ligase, EC 6.3.2, 6.3.2.5
   atp c10h12n5o13p3 + l-cysteine + d-4'-phosphopantothenate -> amp c10h12n5o7p + H+ + diphosphate + n-((r)-4-phosphopantothenoyl)-l-cysteine  (cytosol)
   Genes: Ppcs

11. ATP:pantothenate 4-phosphotransferase, EC 2.7.1.33
   atp c10h12n5o13p3 + n-[(r)-pantothenoyl]-l-cysteinate -> H+ + adp c10h12n5o10p2 + n-((r)-4-phosphopantothenoyl)-l-cysteine  (cytosol)
   Genes: Pank3 or Pank2 or Pank1 or Pank4

12. ATP:pantothenate 4-phosphotransferase, EC 2.7.1.33
   atp c10h12n5o13p3 + n-[(r)-pantothenoyl]-l-cysteinate -> H+ + adp c10h12n5o10p2 + n-((r)-4-phosphopantothenoyl)-l-cysteine  (mitochondrion)
   Genes: Pank3 or Pank2 or Pank1 or Pank4

13. N-[(R)-4-Phosphopantothenoyl]-L-cysteine carboxy-lyase Pantothenate and CoA biosynthesis EC:4.1.1.36
   H+ + n-((r)-4-phosphopantothenoyl)-l-cysteine <-> co2 + pantetheine 4'-phosphate  (mitochondrion)
   Genes: Ppcdc

14. ATP:pantetheine-4-phosphate adenylyltransferase Pantothenate and CoA biosynthesis EC:2.7.7.3
   H+ + atp c10h12n5o13p3 + pantetheine 4'-phosphate -> diphosphate + dephospho-coa  (mitochondrion)
   Genes: Coasy

15. ATP:dephospho-CoA 3-phosphotransferase Pantothenate and CoA biosynthesis EC:2.7.1.24
   atp c10h12n5o13p3 + dephospho-coa -> CoA + H+ + adp c10h12n5o10p2  (mitochondrion)
   Genes: Coasy

16. Lysosomal Acid Phosphorylase (CoA)
   h2o + CoA -> phosphate + dephospho coenzyme a  (lysosome)
   Genes: Acp2 or Acp3 or Acp6 or Acp5

17. ATP:pantothenate 4-phosphotransferase Pantothenate and CoA biosynthesis EC:2.7.1.33, EC 2.7.1.34
   atp c10h12n5o13p3 + pantetheine -> H+ + adp c10h12n5o10p2 + pantetheine 4'-phosphate  (mitochondrion)
   Genes: Pank3 or Pank2 or Pank1 or Pank4

18. phosphopantetheinyl transferase, EC 2.7.8.7
   CoA + apoprotein -> adenosine 3',5'-bismonophosphate + acyl carrier protein  (cytosol)
   Genes: Aasdhppt

19. [Acyl-carrier-protein] 4-pantetheine-phosphohydrolase Pantothenate and CoA biosynthesis EC:3.1.4.14
   h2o + acyl carrier protein -> apoprotein + pantetheine 4'-phosphate  (cytosol)